(5Z)-dodecenoate biosynthesis I in an organism or community that the file does not name
Subsystem of output_orthofinder_from_IAI1 (PaulineGHG/aucomana), a genome-scale metabolic model of an organism or community that the file does not name. It holds 6 reactions and 7 genes.

reaction | equation | compartment | EC | gene rule | PMID
RXN-9655: beta-hydroxydecanoyl thioester dehydrase | a (3R)-3-hydroxydecanoyl-[acp] → a (2E)-dec-2-enoyl-[acp] + H2O | cytosol | - | EC042_1039 | -
5.3.3.14-RXN: beta-hydroxydecanoyl thioester dehydrase | a (2E)-dec-2-enoyl-[acp] ⇌ a (3Z)-dec-3-enoyl-[acp] | cytosol | - | EC042_1039 | -
RXN0-2141: 3-oxoacyl-[acyl-carrier-protein] synthase II | a (3Z)-dec-3-enoyl-[acp] + a malonyl-[acp] + H+ → a (5Z)-3-oxododec-5-enoyl-[acp] + a soluble [acyl-carrier protein] + CO2 | cytosol | - | (EC042_1165) or (EC042_1161) or (EC042_2564) | -
RXN0-2142: 3-oxoacyl-[acyl-carrier-protein] reductase | a (5Z)-3-oxododec-5-enoyl-[acp] + NADPH + H+ → a (3R,5Z)-3-hydroxydodec-5-enoyl-[acp] + NADP+ | cytosol | - | EC042_1163 | -
RXN0-2144: beta-hydroxydecanoyl thioester dehydrase | a (3R,5Z)-3-hydroxydodec-5-enoyl-[acp] → H2O + a (2E,5Z)-dodeca-3,5-dienoyl-[acp] | cytosol | - | (EC042_1039) or (EC042_0178) | -
RXN0-2145: enoyl-[acyl-carrier-protein] reductase, NADH-dependent | a (2E,5Z)-dodeca-3,5-dienoyl-[acp] + NADH + H+ → NAD+ + a (5Z)-dodec-5-enoyl-[acp] | cytosol | - | EC042_1414 | -